iPfu, Genome-scale metabolic model of Pyrococcus furiosus Strain DSM 3638 (zhanglab/GEM-iPfu): "Central carbon metabolism, Pentose phosphate pathway"
Organism: an organism or community that the file does not name
5 reactions and 3 genes.

- alpha-D-Ribose 5-phosphate (R5P) <=> D-Ribulose 5-phosphate (Ru5P) in the cytosol. D-ribose-5-phosphate aldose-ketose-isomerase (EC 5.3.1.6), encoded by PF1258.
- Formaldehyde (FA) + D-Ribulose 5-phosphate (Ru5P) <=> D-arabino-Hex-3-ulose 6-phosphate (A3H6P) in the cytosol. 3-Hexulose-6-phosphate synthase (HPS) (EC 4.1.2.43), encoded by PF0220. PMID 16788179. "This enzyme has been identified in Thermococcus kodakarensis (Tko):Tko possesses a single open reading frame (TK0475) encoding an 3-hexulose-6-phosphate synthase (HPS-) and 6-phospho-3-hexuloisomerase (PHI-) fused protein. [pmid:16788179]"
- D-arabino-Hex-3-ulose 6-phosphate (A3H6P) <=> D-Fructose 6-phosphate (F6P) in the cytosol. D-arabino-hex-3-ulose-6-phosphate isomerase, 6-phospho-3-hexuloisomerase (PHI) (EC 5.3.1.27), encoded by PF0220. PMID 16788179. "This enzyme has been identified in Thermococcus kodakarensis (Tko):Tko possesses a single open reading frame (TK0475) encoding an 3-hexulose-6-phosphate synthase (HPS-) and 6-phospho-3-hexuloisomerase (PHI-) fused protein. [pmid:16788179] beta-D-Fructose 6-phosphate (C05345) change to generic D-Fructose 6-phosphate (C00085), to keep consistent as other reactions in the GEM"
- NAD + D-Glucose => NADH + Proton (H+) + D-Glucono-1,5-lactone in the cytosol. D-Glucose:NAD+ 1-oxoreductase (EC 1.1.1.47), encoded by PF1853. "C00221 (beta-D-Glucose) change to C00031 (D-Glucose) to keep consistent as other reactions in the GEM"
- NADP + D-Glucose => NADPH + Proton (H+) + D-Glucono-1,5-lactone in the cytosol. D-Glucose:NADP+ 1-oxoreductase (EC 1.1.1.47), encoded by PF1853. "C00221 (beta-D-Glucose) change to C00031 (D-Glucose) to keep consistent as other reactions in the GEM"